One subsystem of 1284686.3 (emmamglass/ProbioticsAndWomensHealth), a genome-scale metabolic model of Anaerococcus lactolyticus S7-1-13: 14 reactions and 27 genes.
The model file names no subsystems; reactions are grouped by the subsystem or pathway that their identifiers have in BiGG, VMH, KEGG or MetaCyc, so a group may be only a fragment of its pathway.
Gene identifiers with a prefix, such as lrn:CMV25_01745, appear to be sequence matches in KEGG and can belong to other species.

- N-Acetyl-beta-D-galactosamine + Protein N-pros-phosphohistidine <=> N-Acetyl-D-galactosamine 6-phosphate + Protein histidine in the cytosol. Protein-N(pai)-phosphohistidine:N-Acetyl-D-galactosamine N(pai)-phosphotransferase (EC 2.7.1.69), encoded by lrn:CMV25_01745 or eri:EEI45_03315 or esg:EsVE80_19200 or jeh:EJN90_13625.
- Dulcose + Protein N-pros-phosphohistidine <=> Galactitol 1-phosphate + Protein histidine in the cytosol. Protein-N(pai)-phosphohistidine:sugar N(pai)-phosphotransferase (EC 2.7.1.69), encoded by cpas:Clopa_0714 or cpat:CLPA_c05960 or lacy:A4V08_09270.
- beta-Lactose + Protein N-pros-phosphohistidine <=> Lactose-6-phosphate + Protein histidine in the cytosol. Protein-N(pai)-phosphohistidine:sugar N(pai)-phosphotransferase (EC 2.7.1.69), encoded by lalw:BTM29_01680 or carn:FPV25_06900 or cac:CA_C2965 or roc:HF520_11835 or str:Sterm_3457 or fro:AALO17_03140 or seri:SERIO_v1c00550 or ser:SERP1791.
- H2O + Lactose-6-phosphate <=> beta-D-Glucose + 6-Phospho-D-galactose in the cytosol. Lactose 6-phosphate 6-phosphogalactohydrolase (EC 3.2.1.85), encoded by slg:SLGD_00831 or sib:SIR_0452.
- 6-Phospho-D-galactose <=> D-Tagatose 6-phosphate in the cytosol. D-Galactose 6-phosphate ketol-isomerase (EC 5.3.1.26), encoded by apr:Apre_0069 or apr:Apre_0070.
- CTP + D-Tagatose 6-phosphate <=> H+ + CDP + D-Tagatose 1,6-biphosphate in the cytosol. CTP:D-Tagatose 6-phosphate 1-phosphotransferase (EC 2.7.1.11), encoded by apr:Apre_0676.
- D-Tagatose 1,6-biphosphate <=> Glyceraldehyde3-phosphate + Glycerone-phosphate in the cytosol. D-Tagatose 1,6-Bisphosphate D-Glyceraldehyde-3-Phosphate-Lyase (Glycerone-Phosphate-Forming) (EC 4.1.2.40), encoded by apr:Apre_0079.
- ITP + D-Tagatose 6-phosphate <=> H+ + IDP + D-Tagatose 1,6-biphosphate in the cytosol. ITP:D-Tagatose 6-phosphate 1-phosphotransferase (EC 2.7.1.11), encoded by apr:Apre_0676.
- UTP + D-Tagatose 6-phosphate <=> UDP + H+ + D-Tagatose 1,6-biphosphate in the cytosol. UTP:D-Tagatose 6-phosphate 1-phosphotransferase (EC 2.7.1.11), encoded by apr:Apre_0676.
- ATP + D-Tagatose 6-phosphate <=> ADP + H+ + D-Tagatose 1,6-biphosphate in the cytosol. ATP:D-tagatose-6-phosphate 1-phosphotransferase (EC 2.7.1.11, 2.7.1.144, 2.7.1.56), encoded by apr:Apre_0676 or apr:Apre_1588 or apr:Apre_0078.
- D-Chondrosamine + Protein N-pros-phosphohistidine <=> D-Galactosamine 6-phosphate + Protein histidine in the cytosol. Protein-N(Pai)-Phosphohistidine:D-Galactosamine N(Pai)-Phosphotransferase (EC 2.7.1.69), encoded by jeh:EJN90_13625 or lhw:BSQ49_04065.
- Sucrose + H2O <=> ALPHA-D-GLUCOSE + D-Fructose in the cytosol. Sucrose Alpha-Glucohydrolase (EC 3.2.1.10, 3.2.1.20, 3.2.1.26), encoded by cpas:Clopa_3902.
- UDP-glucose <=> UDP-galactose in the cytosol. 4-epimerase (EC 5.1.3.2), encoded by apr:Apre_1672.
- D-Galactonate => 2-Dehydro-3-deoxy-D-galactonate + H2O in the cytosol. D-Galactonate hydro-lyase (EC 4.2.1.6), encoded by efl:EF62_2594.

Subsystem: Galactose metabolism